Fatty Acid Degradation in Staphylococcus lugdunensis HKU09-01
Subsystem of 698737.3 (emmamglass/PATHGENN), a genome-scale metabolic model of Staphylococcus lugdunensis HKU09-01. It holds 4 reactions and 9 genes.
The model file names no subsystems; reactions are grouped by the subsystem or pathway that their identifiers have in BiGG, VMH, KEGG or MetaCyc, so a group may be only a fragment of its pathway.
Identifiers like slg:SLGD_02225 are KEGG genes, often of other species, which seem to stand in for this genome's matching genes.

- 1-Alcohol + NAD <-> RCHO + NADH + H+ in the cytosol. primary_alcohol:NAD+ oxidoreductase (EC 1.1.1.1, 1.1.1.71), encoded by slg:SLGD_02225 or std:SPPN_10495 or reh:H16_B1699.
- H2O + NAD + RCHO <-> Fatty acid + NADH + 2 H+ in the cytosol. Aldehyde:NAD+ oxidoreductase (EC 1.2.1.3, 1.2.1.5), encoded by slg:SLGD_01007 or slg:SLGD_00902 or slg:SLGD_00479.
- 2 Acetyl-CoA <-> Acetoacetyl-CoA + CoA in the cytosol. Acetyl-Coa C-Acyltransferase, Putative / 3-Ketoacyl-Coa Thiolase, Putative (EC 2.3.1.9), encoded by slg:SLGD_01667 or slg:SLGD_00447.
- Crotonyl-CoA + H2O <-> (S)-3-Hydroxybutyryl-CoA in the cytosol. Probable Enoyl-Coa Hydratase/Isomerase (EC 4.2.1.-, 4.2.1.17, 4.2.1.55), encoded by dex:HWD60_13890.